One subsystem of 1382920.3 (emmamglass/PATHGENN), a genome-scale metabolic model of Helicobacter pylori oki102: 14 reactions and 15 genes.
The model file names no subsystems; reactions are grouped by the subsystem or pathway that their identifiers have in BiGG, VMH, KEGG or MetaCyc, so a group may be only a fragment of its pathway.
Gene identifiers with a prefix, such as hpyb:HPOKI102_01835, appear to be sequence matches in KEGG and can belong to other species.

- L-Glutamate1-semialdehyde <-> 5-Aminolevulinate in the cytosol. (S)-4-Amino-5-oxopentanoate 4,5-aminomutase (EC 5.4.3.8), encoded by hpyb:HPOKI102_01835.
- 2 5-Aminolevulinate -> Porphobilinogen + 2 H2O + H+ in the cytosol. 5-Aminolevulinate hydro-lyase(adding 5-aminolevulinate and (EC 4.2.1.24), encoded by hpyb:HPOKI102_01120.
- H2O + 4 Porphobilinogen -> 4 NH3 + Hydroxymethylbilane in the cytosol. (4-[2-carboxyethyl]-3-[carboxymethyl]pyrrol-2-yl)methyltransferase (hydrolysing) (EC 2.5.1.61, 4.3.1.8), encoded by hpyb:HPOKI102_01490.
- Hydroxymethylbilane <-> UroporphyrinogenIII + H2O in the cytosol. Hydroxymethylbilane hydro-lyase(cyclizing) (EC 4.2.1.75), encoded by hpyb:HPOKI102_06495.
- 4 H+ + UroporphyrinogenIII -> 4 CO2 + CoproporphyrinogenIII in the cytosol. Uroporphyrinogen Iii Decarboxylase (EC 4.1.1.37), encoded by hpyb:HPOKI102_03990.
- CoproporphyrinogenIII + 2 S-Adenosyl-L-methionine <-> 2 L-Methionine + ProtoporphyrinogenIX + 2 5'-Deoxyadenosine + 2 CO2 in the cytosol. Coproporphyrinogen-Iii:S-Adenosyl-L-Methionine Oxidoreductase(Decarboxylating) (EC 1.3.98.3, 1.3.99.22), encoded by hpyb:HPOKI102_03685 or heb:U063_0121.
- Dimethylbenzimidazole + Nicotinate ribonucleotide <-> Niacin + alpha-Ribazole 5'-phosphate + H+ in the cytosol. CobT (EC 2.4.2.21), encoded by bpsa:BBU_1201.
- UroporphyrinogenI + 4 H+ -> CoproporphyrinogenI + 4 CO2 in the cytosol. RXN-10642 (EC 4.1.1.37), encoded by hpyb:HPOKI102_03990.
- Mg + Protoporphyrin + H2O + ATP <-> Mg-protoporphyrin IX + ADP + Phosphate + 3 H+ in the cytosol. Magnesium-protoporphyrin IX chelatase (EC 6.6.1.1), encoded by stq:Spith_1491.
- Cobalt-precorrin 5B + S-Adenosyl-L-methionine <-> Cobalt-precorrin 6 + S-Adenosyl-homocysteine + H+ in the cytosol. S-Adenosyl-L-Methionine:Cobalt-Precorrin-5B (C1)-Methyltransferase (EC 2.1.1.195), encoded by pth:PTH_0951 or fpra:CG447_11805.
- Fe2+ + Protoporphyrin <-> Heme + 2 H+ in the cytosol. FCLT (EC 4.99.1.1), encoded by hpyb:HPOKI102_05655.
- Co2+ + Sirohydrochlorin <-> Cobalt-precorrin 2 + 2 H+ in the cytosol. Anaerobic Cobalt Chelatase (EC 4.99.1.3), encoded by kal:KALB_1452.
- O2 + 4 H+ + 4 Fe2+ <-> 4 fe3 + 2 H2O in the cytosol. Ferroxidase, Iron Ii:Oxygen Oxidoreductase (EC 1.16.3.1), encoded by saci:Sinac_7157.
- Protochlorophyllide + H2O + ATP + H+ <-> Chlorophyllide + ADP + Phosphate in the cytosol. Atp-Dependent Ferredoxin:Protochlorophyllide-A 7,8-Oxidoreductase (EC 1.18.-.-, 1.3.7.7), encoded by bro:BRAD285_5759.

Genes: hpyb:HPOKI102_01835, hpyb:HPOKI102_03685, heb:U063_0121, bpsa:BBU_1201, hpyb:HPOKI102_06495, hpyb:HPOKI102_03990, stq:Spith_1491, pth:PTH_0951, fpra:CG447_11805, hpyb:HPOKI102_01120, hpyb:HPOKI102_05655, kal:KALB_1452, saci:Sinac_7157, bro:BRAD285_5759, hpyb:HPOKI102_01490

Subsystem: Porphyrin and chlorophyll metabolism